981333.9 (emmamglass/ProbioticsAndWomensHealth): Aminobenzoate degradation
Organism: Acinetobacter parvus DSM 16617 = CIP 108168
9 reactions and 10 genes.
The model file names no subsystems; reactions are grouped by the subsystem or pathway that their identifiers have in BiGG, VMH, KEGG or MetaCyc, so a group may be only a fragment of its pathway.
Identifiers like phr:C6569_00880 are KEGG genes, often of other species, which seem to stand in for this genome's matching genes.

1. vanillin:NAD oxidoreductase (rxn03969_c), EC 1.2.1.67
   Vanillin + H2O + NAD ⇌ Vanillate + NADH + 2 H+  (cytosol)
   Genes: phr:C6569_00880

2. vanillate:oxygen oxidoreductase (demethylating) (rxn03586_c), EC 1.14.13.82
   NADH + O2 + H+ + Vanillate → Protocatechuate + H2O + NAD + Formaldehyde  (cytosol)
   Genes: ecog:FIV45_03055

3. Acylamide aminohydrolase (rxn03869_c), EC 3.5.1.4
   Benzamide + H2O → NH3 + Benzoate  (cytosol)
   Genes: lagg:B0E33_10030 or mos:AXE82_09250 or vei:Veis_0353

4. Nitrile aminohydrolase (rxn03870_c), EC 3.5.5.1
   Cyanobenzene + 2 H2O ⇌ NH3 + Benzoate  (cytosol)
   Genes: amc:MADE_1001325 or aug:URS_3395

5. rxn07627 (rxn07627_c), EC 1.14.13.-
   Thiobenzamide + NADPH + O2 + H+ ⇌ Thiobenzamide S-oxide + H2O + NADP  (cytosol)
   Genes: ads:FPL17_16595

6. rxn07628 (rxn07628_c), EC 1.14.13.-
   Thiobenzamide S-oxide + NADPH + O2 + H+ ⇌ Thiobenzamide S,S-dioxide + H2O + NADP  (cytosol)
   Genes: ads:FPL17_16595

7. nitrosobenzene:NADP+ oxidoreductase (rxn31962_c), EC 1.7.1.-
   Nitrobenzol + NADPH + H+ ⇌ Nitrosobenzene + H2O + NADP  (cytosol)
   Genes: ag:AAK26512

8. hydroxylaminobenzene:NADP+ oxidoreductase (rxn32220_c), EC 1.7.1.-
   NADPH + H+ + Nitrosobenzene ⇌ N-Hydroxyarylamine + NADP  (cytosol)
   Genes: ag:AAK26512

9. (S)-2-Hydroxy-2-Phenylacetate:Acceptor 2-Oxidoreductase (rxn07479_c), EC 1.1.99.31
   (S)-Mandelate + FMN ⇌ Benzoylformate + FMNH2  (cytosol)
   Genes: bhm:D558_0941